One subsystem of 412418.11 (emmamglass/Bacterial_Pathogens_GENRE_Database), a genome-scale metabolic model of Borrelia recurrentis A1: 51 reactions and 36 genes.
The model file names no subsystems; reactions are grouped by the subsystem or pathway that their identifiers have in BiGG, VMH, KEGG or MetaCyc, so a group may be only a fragment of its pathway.
The model names genes by KEGG entries, such as bre:BRE_829. These are probably homologs, not this organism's own genes.

1. Cytidylate Kinase, EC 2.7.4.14, 2.7.4.25
   ATP + CMP + H+ <=> CDP + ADP  (cytosol)
   Genes: bre:BRE_829 or bdu:BDU_132

2. 2'-Deoxycytidine diphosphate:oxidized-thioredoxin 2'-oxidoreductase, EC 1.17.4.1
   CDP + trdrd <=> H2O + dCDP + trdox  (cytosol)
   Genes: pzi:CWO85_01355 or bdu:BDU_1075 or bre:BRE_1046

3. Cytidylate Kinase, EC 2.7.4.14, 2.7.4.25
   dCMP + ATP + H+ <=> dCDP + ADP  (cytosol)
   Genes: bre:BRE_829 or bdu:BDU_132

4. dCDP nucleotidohydrolase, EC 3.6.1.12, 3.6.1.6
   H2O + dCDP => Phosphate + 2 H+ + dCMP  (cytosol)
   Genes: wma:WM2015_2838

5. ATP:deoxycitidine 5'-phosphotransferase, EC 2.7.1.145, 2.7.1.74
   Deoxycytidine + ATP <=> ADP + H+ + dCMP  (cytosol)
   Genes: bre:BRE_238

6. Dcdp Phosphotransferase, EC 2.7.4.6
   ATP + dCDP <=> ADP + dCTP  (cytosol)
   Genes: bre:BRE_469

7. dCTP nucleotidohydrolase, EC 3.6.1.12, 3.6.1.65, 3.6.1.9
   dCTP + H2O => PPi + 2 H+ + dCMP  (cytosol)
   Genes: wma:WM2015_2838

8. dCTP:cytidine 5'-phosphotransferase, EC 2.7.1.48
   dCTP + Cytidine <=> CMP + H+ + dCDP  (cytosol)
   Genes: bdu:BDU_21

9. dCTP:uridine 5'-phosphotransferase, EC 2.7.1.48
   Uridine + dCTP <=> H+ + UMP + dCDP  (cytosol)
   Genes: bdu:BDU_21

10. Ump Kinase, EC 2.7.4.14, 2.7.4.22, 2.7.4.4
   UMP + ATP + H+ <=> UDP + ADP  (cytosol)
   Genes: bdu:BDU_575 or bre:BRE_829 or bdu:BDU_132

11. ITP:uridine 5'-phosphotransferase, EC 2.7.1.48
   ITP + Uridine <=> H+ + IDP + UMP  (cytosol)
   Genes: bdu:BDU_21

12. ITP:cytidine 5'-phosphotransferase, EC 2.7.1.48
   ITP + Cytidine <=> CMP + H+ + IDP  (cytosol)
   Genes: bdu:BDU_21

13. dUTP:uridine 5'-phosphotransferase, EC 2.7.1.48
   Uridine + dUTP <=> H+ + UMP + dUDP  (cytosol)
   Genes: bdu:BDU_21

14. dGTP:uridine 5'-phosphotransferase, EC 2.7.1.48
   dGTP + Uridine <=> H+ + UMP + dGDP  (cytosol)
   Genes: bdu:BDU_21

15. GTP:uridine 5'-phosphotransferase, EC 2.7.1.48
   GTP + Uridine <=> GDP + H+ + UMP  (cytosol)
   Genes: bdu:BDU_21

16. UTP:uridine 5'-phosphotransferase, EC 2.7.1.48
   UTP + Uridine <=> UDP + H+ + UMP  (cytosol)
   Genes: bdu:BDU_21

17. dTTP:uridine 5'-phosphotransferase, EC 2.7.1.48
   Uridine + TTP <=> H+ + UMP + dTDP  (cytosol)
   Genes: bdu:BDU_21

18. ATP:uridine 5'-phosphotransferase, EC 2.7.1.48
   ATP + Uridine <=> ADP + H+ + UMP  (cytosol)
   Genes: bdu:BDU_21

19. dATP:uridine 5'-phosphotransferase, EC 2.7.1.48
   dATP + Uridine <=> H+ + UMP + dADP  (cytosol)
   Genes: bdu:BDU_21

20. dATP:cytidine 5'-phosphotransferase, EC 2.7.1.48
   dATP + Cytidine <=> CMP + H+ + dADP  (cytosol)
   Genes: bdu:BDU_21

21. Thymidylate Kinase, EC 2.7.4.12, 2.7.4.13, 2.7.4.9
   dTMP + ATP + H+ <=> dTDP + ADP  (cytosol)
   Genes: bre:BRE_803

22. Dtdp Phosphotransferase, EC 2.7.4.6
   ATP + dTDP <=> ADP + TTP  (cytosol)
   Genes: bre:BRE_469

23. dTTP:cytidine 5'-phosphotransferase, EC 2.7.1.48
   TTP + Cytidine <=> CMP + H+ + dTDP  (cytosol)
   Genes: bdu:BDU_21

24. dGTP:cytidine 5'-phosphotransferase, EC 2.7.1.48
   dGTP + Cytidine <=> CMP + H+ + dGDP  (cytosol)
   Genes: bdu:BDU_21

25. 2'-Deoxyuridine 5'-diphosphate:oxidized-thioredoxin, EC 1.17.4.1
   trdrd + UDP <=> dUDP + trdox + H2O  (cytosol)
   Genes: pzi:CWO85_01355 or bdu:BDU_1075 or bre:BRE_1046

26. ATP:dUMP phosphotransferase, EC 2.7.4.4, 2.7.4.9
   ATP + H+ + dUMP <=> ADP + dUDP  (cytosol)
   Genes: bre:BRE_803

27. Dudp Phosphotransferase, EC 2.7.4.6
   ATP + dUDP <=> ADP + dUTP  (cytosol)
   Genes: bre:BRE_469

28. Dutp Pyrophosphatase, EC 3.6.1.19, 3.6.1.23
   dUTP + H2O => dUMP + PPi + 2 H+  (cytosol)
   Genes: bre:BRE_247

29. 5,10-Methylenetetrahydrofolate,Nadph:Dump C-Methyltransferase, EC 2.1.1.148
   5-10-Methylenetetrahydrofolate + dUMP + FADH2 <=> FAD + Tetrahydrofolate + dTMP  (cytosol)
   Genes: bre:BRE_3005 or bre:BRE_1048

30. ATP:thymidine 5'-phosphotransferase, EC 2.7.1.21
   Thymidine + ATP <=> dTMP + ADP + H+  (cytosol)
   Genes: bre:BRE_801

31. ATP:deoxyuridine 5'-phosphotransferase, EC 2.7.1.21
   ATP + Deoxyuridine <=> ADP + H+ + dUMP  (cytosol)
   Genes: bre:BRE_801

32. dUTP:cytidine 5'-phosphotransferase, EC 2.7.1.48
   dUTP + Cytidine <=> CMP + H+ + dUDP  (cytosol)
   Genes: bdu:BDU_21

33. Thioredoxin Reductase (Nadph), EC 1.6.4.5, 1.8.1.9
   NADPH + H+ + trdox <=> NADP + trdrd  (cytosol)
   Genes: chy:CHY_0560 or bre:BRE_520

34. ATP:CDP phosphotransferase, EC 2.7.4.6
   ATP + CDP <=> ADP + CTP  (cytosol)
   Genes: bre:BRE_469

35. UTP:RNA uridylyltransferase, EC 2.7.7.48, 2.7.7.52, 2.7.7.6
   PPi => UTP  (cytosol)
   Genes: stq:Spith_1259 or bre:BRE_386 or bre:BRE_387 or bre:BRE_508

36. CTP synthase, EC 6.3.4.2
   H2O + ATP + L-Glutamine + UTP => ADP + Phosphate + L-Glutamate + CTP + 2 H+  (cytosol)
   Genes: hhm:BN341_18130 or bre:BRE_582

37. Utp:Ammonia Ligase (Adp-Forming), EC 6.3.4.2
   ATP + NH3 + UTP => ADP + Phosphate + CTP + 2 H+  (cytosol)
   Genes: hhm:BN341_18130 or bre:BRE_582

38. ATP:UDP phosphotransferase, EC 2.7.4.6
   ATP + UDP <=> ADP + UTP  (cytosol)
   Genes: bre:BRE_469

39. UTP:cytidine 5'-phosphotransferase, EC 2.7.1.48
   UTP + Cytidine <=> UDP + CMP + H+  (cytosol)
   Genes: bdu:BDU_21

40. Ctp:Rna Cytidylyltransferase (Dna-Directed), EC 2.7.7.48, 2.7.7.6
   PPi => CTP  (cytosol)
   Genes: stq:Spith_1259 or bre:BRE_386 or bre:BRE_387 or bre:BRE_508

41. Deoxycytidine Triphosphate:Dna Deoxynucleotidyltransferase (Dna-Directed), EC 2.7.7.7
   PPi => dCTP  (cytosol)
   Genes: bre:BRE_438 or kbs:EPA93_43445 or bre:BRE_457 or bre:BRE_772 or bre:BRE_466 or cau:Caur_1621 or bre:BRE_553 or sns:VC03_03310 or bre:BRE_585

42. Deoxythymidine Triphosphate:Dna Deoxynucleotidyltransferase (Dna-Directed), EC 2.7.7.7
   PPi => TTP  (cytosol)
   Genes: bre:BRE_438 or kbs:EPA93_43445 or bre:BRE_457 or bre:BRE_772 or bre:BRE_466 or cau:Caur_1621 or bre:BRE_553 or sns:VC03_03310 or bre:BRE_585

43. (S)-Dihydroorotate:Nad+ Oxidoreductase, EC 1.3.1.14, 1.3.3.2
   S-Dihydroorotate + NAD <=> Orotate + NADH + H+  (cytosol)
   Genes: dka:DKAM_0474

44. Polyribonucleotide:Phosphate Uridylyltransferase, EC 2.7.7.8
   Phosphate => UDP  (cytosol)
   Genes: bre:BRE_816

45. Polyribonucleotide:Phosphate Cytidylyltransferase, EC 2.7.7.8
   Phosphate => CDP  (cytosol)
   Genes: bre:BRE_816

46. CARBPSYN-RXN, EC 6.3.5.5
   H2CO3 + H2O + 2 ATP + L-Glutamine => 2 ADP + Phosphate + L-Glutamate + 2 H+ + Carbamoylphosphate  (cytosol)
   Genes: haxi:HAALTHF_04080n

47. Atp:2'-Deoxy-5-Hydroxymethylcytidine-5'-Diphosphate Phosphotransferase, EC 2.7.4.6
   2'-Deoxy-5-hydroxymethylcytidine-5'-diphosphate + ATP <=> 2'-Deoxy-5-hydroxymethylcytidine-5'-triphosphate + ADP  (cytosol)
   Genes: bre:BRE_469

48. Deoxycytidine aminohydrolase, EC 3.5.4.14, 3.5.4.5
   H2O + H+ + Deoxycytidine <=> Deoxyuridine + NH3  (cytosol)
   Genes: bdu:BDU_621

49. Cytidine Deaminase, EC 3.5.4.5
   Cytidine + H2O + H+ <=> Uridine + NH3  (cytosol)
   Genes: bdu:BDU_621

50. ATP:cytidine 5'-phosphotransferase, EC 2.7.1.-, 2.7.1.213, 2.7.1.48
   ATP + Cytidine <=> ADP + CMP + H+  (cytosol)
   Genes: bdu:BDU_21

51. GTP:cytidine 5'-phosphotransferase, EC 2.7.1.-, 2.7.1.48
   GTP + Cytidine <=> GDP + CMP + H+  (cytosol)
   Genes: bdu:BDU_21

Subsystem: Pyrimidine metabolism